Pathway: Inositol phosphate metabolism - Rhizobium sp. 32-5/1
KEGG pathway rhio00562
Organism: Rhizobium sp. 32-5/1 (Prokaryotes > Bacteria > Alphaproteobacteria > Rhizobium)
The steps and any description are KEGG's general ones. This genome's genes are matched to them by orthology.
Only part of this genome's gene assignments is listed here.
Class: Metabolism > Carbohydrate metabolism

Reactions
* myo-Inositol <=> 2,4,6/3,5-Pentahydroxycyclohexanone. myo-Inositol + NAD+ <=> 2,4,6/3,5-Pentahydroxycyclohexanone + NADH + H+ (R01183, EC 1.1.1.18). Catalysed by myo-inositol 2-dehydrogenase / D-chiro-inositol 1-dehydrogenase: iolG (P6U16_17935).
* 2-Deoxy-5-keto-D-gluconic acid => 2-Deoxy-5-keto-D-gluconic acid 6-phosphate. 2-Deoxy-5-keto-D-gluconic acid + ATP <=> 2-Deoxy-5-keto-D-gluconic acid 6-phosphate + ADP (R05661, EC 2.7.1.92). Catalysed by 5-dehydro-2-deoxygluconokinase: iolC (P6U16_09980).
* Glycerone phosphate => D-Glyceraldehyde 3-phosphate. D-Glyceraldehyde 3-phosphate <=> Glycerone phosphate (R01015, EC 5.3.1.1). Catalysed by triosephosphate isomerase (TIM): tpiA (P6U16_02135).
* 1D-chiro-Inositol <=> 1-Keto-D-chiro-inositol. 1D-chiro-Inositol + NAD+ <=> 1-Keto-D-chiro-inositol + NADH + H+ (R09951, EC 1.1.1.369). Catalysed by myo-inositol 2-dehydrogenase / D-chiro-inositol 1-dehydrogenase: iolG.
